Synthesis and degradation of ketone bodies in Escherichia coli (strain SMS-3-5 / SECEC)
Subsystem of Path2Models BMID000000140355, a genome-scale metabolic model of Escherichia coli (strain SMS-3-5 / SECEC). It holds 1 reaction and 2 genes.
The model assigns no subsystems; reactions are grouped by the KEGG pathway of their KEGG reaction, so a group may be only a fragment of its pathway. Arrows are two-way because the pipeline did not curate directions.

reaction | equation | compartment | EC | gene rule | PMID
Acetyl-CoA:acetyl-CoA C-acetyltransferase | CoA + acetoacetyl-CoA(4-) <=> 2 acetyl-CoA(4-) | intracellular | 2.3.1.16, 2.3.1.9 | EcSMS35_2373 or EcSMS35_2992 | -